Pathway: Folate biosynthesis - Altererythrobacter sp. BO-6
KEGG pathway alh00790
Organism: Altererythrobacter sp. BO-6 (Prokaryotes > Bacteria > Alphaproteobacteria > Altererythrobacter)
Genes are placed on KEGG's reference pathway by orthology. The organism may not use every step.
Class: Metabolism > Metabolism of cofactors and vitamins

[Tetrahydrofolate biosynthesis, GTP => THF (module M00126, complete in this genome)]
(1) GTP => Formamidopyrimidine nucleoside triphosphate. GTP + H2O <=> Formamidopyrimidine nucleoside triphosphate (R00428, EC 3.5.4.16). Catalysed by GTP cyclohydrolase IA: folE (G6N82_02225).
(2) Formamidopyrimidine nucleoside triphosphate => 2,5-Diaminopyrimidine nucleoside triphosphate. Formamidopyrimidine nucleoside triphosphate + H2O <=> 2,5-Diaminopyrimidine nucleoside triphosphate + Formate (R05046, EC 3.5.4.16). Catalysed by GTP cyclohydrolase IA: folE.
(3) 2,5-Diaminopyrimidine nucleoside triphosphate <=> 2,5-Diamino-6-(5'-triphosphoryl-3',4'-trihydroxy-2'-oxopentyl)-amino-4-oxopyrimidine (R05048, EC 3.5.4.16). Catalysed by GTP cyclohydrolase IA: folE.
(4) 2,5-Diamino-6-(5'-triphosphoryl-3',4'-trihydroxy-2'-oxopentyl)-amino-4-oxopyrimidine => 7,8-Dihydroneopterin 3'-triphosphate. 7,8-Dihydroneopterin 3'-triphosphate + H2O <=> 2,5-Diamino-6-(5'-triphosphoryl-3',4'-trihydroxy-2'-oxopentyl)-amino-4-oxopyrimidine (R04639, EC 3.5.4.16). Catalysed by GTP cyclohydrolase IA: folE.
(5) 7,8-Dihydroneopterin 3'-triphosphate => Dihydroneopterin phosphate. Reaction R04638. No gene is listed for this step.
(6) Dihydroneopterin phosphate => 7,8-Dihydroneopterin. Reaction R04621. No gene is listed for this step.
- Alternative to steps 5-6: 7,8-Dihydroneopterin 3'-triphosphate => 7,8-Dihydroneopterin. 7,8-Dihydroneopterin 3'-triphosphate + 3 H2O <=> 7,8-Dihydroneopterin + 3 Orthophosphate (R04620, EC 3.1.3.1). Catalysed by alkaline phosphatase: G6N82_07825.
(7) 7,8-Dihydroneopterin => 6-(Hydroxymethyl)-7,8-dihydropterin. 7,8-Dihydroneopterin <=> Glycolaldehyde + 6-(Hydroxymethyl)-7,8-dihydropterin (R03504, EC 4.1.2.25). Catalysed by 7,8-dihydroneopterin aldolase/epimerase/oxygenase: G6N82_03405.
(8) 6-(Hydroxymethyl)-7,8-dihydropterin => 6-Hydroxymethyl-7,8-dihydropterin diphosphate. ATP + 6-(Hydroxymethyl)-7,8-dihydropterin <=> AMP + 6-Hydroxymethyl-7,8-dihydropterin diphosphate (R03503, EC 2.7.6.3). Catalysed by 2-amino-4-hydroxy-6-hydroxymethyldihydropteridine diphosphokinase: folK (G6N82_07135).
(9) From the product of step 7: 6-(Hydroxymethyl)-7,8-dihydropterin => Dihydropteroate. 6-(Hydroxymethyl)-7,8-dihydropterin + 4-Aminobenzoate <=> Dihydropteroate + H2O (R03066, EC 2.5.1.15). Catalysed by dihydropteroate synthase: folP (G6N82_03900).
(10) From the product of step 8: 6-Hydroxymethyl-7,8-dihydropterin diphosphate => Dihydropteroate. 6-Hydroxymethyl-7,8-dihydropterin diphosphate + 4-Aminobenzoate <=> Diphosphate + Dihydropteroate (R03067, EC 2.5.1.15). Catalysed by dihydropteroate synthase: folP.
(11) Dihydropteroate => Dihydrofolate. ATP + Dihydropteroate + L-Glutamate <=> ADP + Orthophosphate + Dihydrofolate (R02237, EC 6.3.2.12, 6.3.2.17). Catalysed by dihydrofolate synthase / folylpolyglutamate synthase: G6N82_14530.
(12) Dihydrofolate <=> Tetrahydrofolate. Tetrahydrofolate + NAD+ <=> Dihydrofolate + NADH + H+ (R00936, EC 1.5.1.3). Catalysed by dihydrofolate reductase: G6N82_09235. Alternatively: Tetrahydrofolate + NADP+ <=> Dihydrofolate + NADPH + H+ (R00939, EC 1.5.1.3). Catalysed by dihydrofolate reductase: G6N82_09235.

[Molybdenum cofactor biosynthesis, GTP => molybdenum cofactor (module M00880, complete in this genome)]
(1) GTP => (8S)-3',8-Cyclo-7,8-dihydroguanosine 5'-triphosphate. GTP + S-Adenosyl-L-methionine + Reduced acceptor <=> (8S)-3',8-Cyclo-7,8-dihydroguanosine 5'-triphosphate + 5'-Deoxyadenosine + L-Methionine + Acceptor (R09394, EC 4.1.99.22). Catalysed by GTP 3',8-cyclase: moaA (G6N82_03395).
(2) (8S)-3',8-Cyclo-7,8-dihydroguanosine 5'-triphosphate => Precursor Z. (8S)-3',8-Cyclo-7,8-dihydroguanosine 5'-triphosphate + H2O <=> Precursor Z + Diphosphate (R11372, EC 4.6.1.17). Catalysed by cyclic pyranopterin monophosphate synthase: moaC (G6N82_00715).
(3) Precursor Z => Molybdopterin. Precursor Z + 2 Thiocarboxy-[sulfur-carrier protein] <=> Molybdopterin + 2 Sulfur-carrier protein (R09395, EC 2.8.1.12). Catalysed by molybdopterin synthase catalytic subunit: G6N82_03385.
(4) Molybdopterin => Adenylated molybdopterin. ATP + Molybdopterin <=> Diphosphate + Adenylated molybdopterin (R09726, EC 2.7.7.75). Catalysed by molybdopterin adenylyltransferase: moaB (G6N82_00375).
(5) Adenylated molybdopterin => Molybdoenzyme molybdenum cofactor. Adenylated molybdopterin + Molybdate <=> Molybdoenzyme molybdenum cofactor + AMP + H2O (R09735, EC 2.10.1.1). Catalysed by molybdopterin molybdotransferase: G6N82_00710.

[PreQ1 biosynthesis, GTP => 7-Aminomethyl-7-deazaguanine (module M00988, partly present)]
(1) GTP => Formamidopyrimidine nucleoside triphosphate. Reaction R00428 (folE), as in step 1 of module M00126.
(2) Formamidopyrimidine nucleoside triphosphate => 2,5-Diaminopyrimidine nucleoside triphosphate. Reaction R05046 (folE), as in step 2 of module M00126.
(3) 2,5-Diaminopyrimidine nucleoside triphosphate => 2,5-Diamino-6-(5'-triphosphoryl-3',4'-trihydroxy-2'-oxopentyl)-amino-4-oxopyrimidine. Reaction R05048 (folE), as in step 3 of module M00126.
(4) 2,5-Diamino-6-(5'-triphosphoryl-3',4'-trihydroxy-2'-oxopentyl)-amino-4-oxopyrimidine => 7,8-Dihydroneopterin 3'-triphosphate. Reaction R04639 (folE), as in step 4 of module M00126.
(5) 7,8-Dihydroneopterin 3'-triphosphate => 6-Carboxy-5,6,7,8-tetrahydropterin. Reaction R09959. No gene is listed for this step.
(6) 6-Carboxy-5,6,7,8-tetrahydropterin => 7-Carboxy-7-carbaguanine. 6-Carboxy-5,6,7,8-tetrahydropterin <=> 7-Carboxy-7-carbaguanine + Ammonia (R10002, EC 4.3.99.3). Catalysed by 7-carboxy-7-deazaguanine synthase: G6N82_12160.
(7) 7-Carboxy-7-carbaguanine => 7-Cyano-7-carbaguanine. 2 ATP + Ammonia + 7-Carboxy-7-carbaguanine <=> 2 AMP + 2 Diphosphate + 7-Cyano-7-carbaguanine (R09978, EC 6.3.4.20). Catalysed by 7-cyano-7-deazaguanine synthase: queC (G6N82_09805).
(8) 7-Cyano-7-carbaguanine => 7-Aminomethyl-7-carbaguanine. 7-Aminomethyl-7-carbaguanine + 2 NADP+ <=> 7-Cyano-7-carbaguanine + 2 NADPH + 2 H+ (R07605, EC 1.7.1.13). Catalysed by 7-cyano-7-deazaguanine reductase: queF (G6N82_12835).

[Further reactions]
- GTP => 2,5-Diamino-6-(5-phospho-D-ribosylamino)pyrimidin-4(3H)-one. GTP + 4 H2O <=> Formate + 2,5-Diamino-6-(5-phospho-D-ribosylamino)pyrimidin-4(3H)-one + 2 Orthophosphate (R00425, EC 3.5.4.25). Catalysed by GTP cyclohydrolase II: ribA (G6N82_07835); 3,4-dihydroxy 2-butanone 4-phosphate synthase / GTP cyclohydrolase II: ribB (G6N82_01555).
- 7,8-Dihydroneopterin => 7,8-Dihydroxanthopterin. 7,8-Dihydroneopterin + Oxygen <=> 7,8-Dihydroxanthopterin + Formate + Glycolaldehyde (R11037, EC 1.13.11.81). Catalysed by 7,8-dihydroneopterin aldolase/epimerase/oxygenase: G6N82_03405.
- 7,8-Dihydroneopterin <=> 7,8-Dihydromonapterin (R11073, EC 5.1.99.8). Catalysed by 7,8-dihydroneopterin aldolase/epimerase/oxygenase: G6N82_03405.
- Dihydrofolate <=> Folate. Dihydrofolate + NAD+ <=> Folate + NADH + H+ (R02235, EC 1.5.1.3). Catalysed by dihydrofolate reductase: G6N82_09235.
- Folate => Tetrahydrofolate. Tetrahydrofolate + 2 NAD+ <=> Folate + 2 NADH + 2 H+ (R00937, EC 1.5.1.3). Catalysed by dihydrofolate reductase: G6N82_09235.
- Tetrahydrofolate <=> THF-L-glutamate. ATP + Tetrahydrofolate + L-Glutamate <=> ADP + Orthophosphate + THF-L-glutamate (R00942, EC 6.3.2.17). Catalysed by dihydrofolate synthase / folylpolyglutamate synthase: G6N82_14530.
- Folate => Tetrahydrofolate. Tetrahydrofolate + 2 NADP+ <=> Folate + 2 NADPH + 2 H+ (R00940, EC 1.5.1.3). Catalysed by dihydrofolate reductase: G6N82_09235.
- Dihydrofolate <=> Folate. Dihydrofolate + NADP+ <=> Folate + NADPH + H+ (R02236, EC 1.5.1.3). Catalysed by dihydrofolate reductase: G6N82_09235.
- Tetrahydrobiopterin => 4a-Hydroxytetrahydrobiopterin. L-Phenylalanine + Tetrahydrobiopterin + Oxygen <=> L-Tyrosine + 4a-Hydroxytetrahydrobiopterin (R07211, EC 1.14.16.1). Catalysed by phenylalanine-4-hydroxylase: G6N82_07885.
- 4a-Hydroxytetrahydrobiopterin => Dihydrobiopterin. 4a-Hydroxytetrahydrobiopterin <=> Dihydrobiopterin + H2O (R04734, EC 4.2.1.96). Catalysed by 4a-hydroxytetrahydrobiopterin dehydratase: G6N82_12605.
- 7,8-Dihydrobiopterin => Tetrahydrobiopterin. Tetrahydrobiopterin + NADP+ <=> 7,8-Dihydrobiopterin + NADPH + H+ (R11765, EC 1.5.1.3). Catalysed by dihydrofolate reductase: G6N82_09235.
- Molybdoenzyme molybdenum cofactor => Guanylyl molybdenum cofactor. Molybdoenzyme molybdenum cofactor + GTP <=> Guanylyl molybdenum cofactor + Diphosphate (R11581, EC 2.7.7.77). Catalysed by molybdenum cofactor guanylyltransferase: G6N82_09385.
- Chorismate => 4-Amino-4-deoxychorismate. Chorismate + L-Glutamine <=> 4-Amino-4-deoxychorismate + L-Glutamate (R01716, EC 2.6.1.85). Catalysed by para-aminobenzoate synthetase / 4-amino-4-deoxychorismate lyase: pabB (G6N82_07800).
- 4-Amino-4-deoxychorismate => 4-Aminobenzoate. 4-Amino-4-deoxychorismate <=> 4-Aminobenzoate + Pyruvate (R05553, EC 4.1.3.38). Catalysed by para-aminobenzoate synthetase / 4-amino-4-deoxychorismate lyase: pabB.
- THF-polyglutamate <=> THF-polyglutamate. ATP + THF-polyglutamate(n) + L-Glutamate <=> ADP + Orthophosphate + THF-polyglutamate(n+1) (R04241, EC 6.3.2.17). Catalysed by dihydrofolate synthase / folylpolyglutamate synthase: G6N82_14530.

[Modules complete in this genome]
- Tetrahydrofolate biosynthesis, GTP => THF (M00126)
- Molybdenum cofactor biosynthesis, GTP => molybdenum cofactor (M00880)
